Chloroalkane and chloroalkene degradation - Microbacterium sp. Nx66
KEGG pathway minx00625
Organism: Microbacterium sp. Nx66 (Prokaryotes > Bacteria > Actinomycetota > Microbacterium)
Derived from the reference map by orthology, which does not show that the pathway is active here.
Only part of this genome's gene assignments is listed here.
Class: Metabolism > Xenobiotics biodegradation and metabolism

[Reactions]
Chloroacetaldehyde => Chloroacetic acid. Chloroacetaldehyde + NAD+ + H2O <=> Chloroacetic acid + NADH + H+ (R05286, EC 1.2.1.3). Catalysed by aldehyde dehydrogenase (NAD+): dhaS (MICNX66_2038).
trans-3-Chloroallyl aldehyde => trans-3-Chloroacrylic acid. trans-3-Chloroallyl aldehyde + H2O <=> trans-3-Chloroacrylic acid + 2 H+ (R05237, EC 1.2.1.3). Catalysed by aldehyde dehydrogenase (NAD+): dhaS.
cis-3-Chloroallyl aldehyde => cis-3-Chloroacrylic acid. cis-3-Chloroallyl aldehyde + H2O <=> cis-3-Chloroacrylic acid + 2 H+ (R05238, EC 1.2.1.3). Catalysed by aldehyde dehydrogenase (NAD+): dhaS.
